Glycolysis / Gluconeogenesis in Haemophilus influenzae (strain R2846 / 12)
Subsystem of Path2Models BMID000000142632, a genome-scale metabolic model of Haemophilus influenzae (strain R2846 / 12). It holds 31 reactions and 28 genes.
The model assigns no subsystems; reactions are grouped by the KEGG pathway of their KEGG reaction, so a group may be only a fragment of its pathway. Arrows are two-way because the pipeline did not curate directions.

1. D-fructose-1,6-bisphosphate D-glyceraldehyde-3-phosphate-lyase (glycerone-phosphate-forming) (MNXR2184_i), EC 4.1.2.13
   D-fructofuranose 1,6-bisphosphate(4-) <=> D-glyceraldehyde 3-phosphate + glycerone phosphate  (intracellular)
   Genes: R2846_0061
   KEGG R01068, R01070

2. D-glyceraldehyde-3-phosphate:NAD+ oxidoreductase (phosphorylating) (MNXR2549_i), EC 1.2.1.12, 1.2.1.13, 1.2.1.59
   H(+) + NADH(2-) + 3-phosphonato-D-glyceroyl phosphate(4-) <=> D-glyceraldehyde 3-phosphate + NAD(+) + phosphate  (intracellular)
   Genes: R2846_0646
   KEGG R01061

3. D-glyceraldehyde-3-phosphate aldose-ketose-isomerase (MNXR5115_i), EC 5.3.1.1
   glycerone phosphate <=> D-glyceraldehyde 3-phosphate  (intracellular)
   Genes: R2846_1641
   KEGG R01015

4. D-glyceraldehyde-3-phosphate:NADP+ oxidoreductase (phosphorylating) (MNXR2550_i), EC 1.2.1.13, 1.2.1.59
   H(+) + 3-phosphonato-D-glyceroyl phosphate(4-) + NADPH <=> NADP(+) + D-glyceraldehyde 3-phosphate + phosphate  (intracellular)
   Genes: R2846_0646
   KEGG R01063

5. Ethanol:NADP+ oxidoreductase (MNXR649_i), EC 1.1.1.1, 1.1.1.184, 1.1.1.191, 1.1.1.2, 1.1.1.21, 1.1.1.215, 1.1.1.263, 1.1.1.265, 1.1.1.283, 1.1.1.71, 1.1.1.72, 1.1.1.79, 1.1.1.91
   H(+) + NADPH + acetaldehyde <=> ethanol + NADP(+)  (intracellular)
   Genes: R2846_0454
   KEGG R00746

6. ethanol:NAD+ oxidoreductase (MNXR648_i), EC 1.1.1.1, 1.1.1.6, 1.1.1.71, 1.1.1.78
   H(+) + NADH(2-) + acetaldehyde <=> ethanol + NAD(+)  (intracellular)
   Genes: R2846_0454
   KEGG R00754

7. ethanol:cytochrome c oxidoreductase (MNXR59803_i), EC 1.1.2.8
   2 H(+) + 2 ferrocytochrome c + acetaldehyde <=> 2 ferricytochrome c + ethanol  (intracellular)
   Genes: R2846_0454
   KEGG R05198

8. ethanol:cytochrome c oxidoreductase (MNXR61040_i), EC 1.1.2.7
   2 H(+) + 2 a reduced cytochrome cL + acetaldehyde <=> ethanol + 2 Cytochrome cL  (intracellular)
   Genes: R2846_0454
   KEGG R09127

9. enzyme N6-(dihydrolipoyl)lysine:NAD+ oxidoreductase (MNXR60456_i), EC 1.8.1.4
   H(+) + NADH(2-) + Enzyme N6-(lipoyl)lysine <=> dihydrolipoylprotein + NAD(+)  (intracellular)
   Genes: R2846_0758 or R2846_0731 or R2846_0732 or R2846_0759 or R2846_0760
   KEGG R07618

10. acetyl-CoA:enzyme N6-(dihydrolipoyl)lysine S-acetyltransferase (MNXR15075_i), EC 2.3.1.12
   dihydrolipoylprotein + acetyl-CoA(4-) <=> CoA + [Dihydrolipoyllysine-residue acetyltransferase] S-acetyldihydrolipoyllysine  (intracellular)
   Genes: R2846_0759 or R2846_0758 or R2846_0760
   KEGG R02569

11. R03270 (MNXR59470_i), EC 1.2.4.1
   H(+) + [Dihydrolipoyllysine-residue acetyltransferase] S-acetyldihydrolipoyllysine + Thiamine diphosphate <=> 2-Hydroxyethyl-ThPP + Enzyme N6-(lipoyl)lysine  (intracellular)
   Genes: R2846_0760 or R2846_0758 or R2846_0759
   KEGG R03270

12. pyruvate:thiamin diphosphate acetaldehydetransferase (decarboxylating) (MNXR59103_i), EC 1.2.4.1, 2.2.1.6, 4.1.1.1
   H(+) + H(+) + pyruvate + Thiamine diphosphate <=> CO(2) + 2-Hydroxyethyl-ThPP  (intracellular)
   Genes: R2846_0760 or R2846_1058 or R2846_1059 or R2846_1589 or R2846_0758 or R2846_0759
   KEGG R00014

13. ATP:oxaloacetate carboxy-lyase (transphosphorylating;phosphoenolpyruvate-forming) (MNXR4383_i), EC 4.1.1.49
   CO(2) + ADP + phosphoenolpyruvate <=> ATP + oxaloacetate  (intracellular)
   Genes: R2846_1518 or R2846_1114
   KEGG R00341

14. GTP:oxaloacetate carboxy-lyase (adding GTP;phosphoenolpyruvate-forming) (MNXR55831_i), EC 4.1.1.32
   H(+) + oxaloacetate + GTP <=> CO(2) + GDP(2-) + phosphoenolpyruvate  (intracellular)
   Genes: R2846_1114 or R2846_1518
   KEGG R00431

15. pyruvate:ferredoxin 2-oxidoreductase (CoA-acetylating) (MNXR56605_i), EC 1.2.7.-, 1.2.7.1
   H(+) + CO(2) + reduced ferredoxin + acetyl-CoA(4-) <=> CoA + oxidized ferredoxin + pyruvate  (intracellular)
   Genes: R2846_0459 or R2846_0758 or R2846_0759 or R2846_0760
   KEGG R01196

16. ATP:pyruvate 2-O-phosphotransferase (MNXR4545_i), EC 2.7.1.40
   pyruvate + ATP <=> H(+) + ADP + phosphoenolpyruvate  (intracellular)
   Genes: R2846_1049 or R2846_1441
   KEGG R00200

17. 2-phospho-D-glycerate hydro-lyase (phosphoenolpyruvate-forming) (MNXR1898_i), EC 4.2.1.11
   H2O + phosphoenolpyruvate <=> 2-phospho-D-glycerate  (intracellular)
   Genes: R2846_1378
   KEGG R00658

18. 2-Phospho-D-glycerate 2,3-phosphomutase (MNXR4195_i), EC 5.4.2.1, 5.4.2.4
   3-phospho-D-glycerate <=> 2-phospho-D-glycerate  (intracellular)
   Genes: R2846_1568
   KEGG R01518

19. ITP:oxaloacetate carboxy-lyase (adding ITP; phosphoenolpyruvate-forming) (MNXR57656_i), EC 4.1.1.32, 4.1.1.49
   H(+) + CO(2) + phosphoenolpyruvate + IDP <=> ITP(3-) + oxaloacetate  (intracellular)
   Genes: R2846_1114 or R2846_1518
   KEGG R00726

20. (S)-Lactate:NAD+ oxidoreductase (MNXR3215_i), EC 1.1.1.27
   H(+) + NADH(2-) + pyruvate <=> (S)-lactate + NAD(+)  (intracellular)
   Genes: R2846_0652
   KEGG R00703

21. ATP:D-fructose-6-phosphate 1-phosphotransferase (MNXR39694_i), EC 2.7.1.11
   H(+) + D-fructofuranose 1,6-bisphosphate(4-) + ADP <=> ATP + beta-D-fructofuranose 6-phosphate(2-)  (intracellular)
   Genes: R2846_1329 or R2846_1125 or R2846_1667
   KEGG R00756, R04779

22. D-Fructose-1,6-bisphosphate 1-phosphohydrolase (MNXR39683_i), EC 3.1.3.11
   H2O + D-fructofuranose 1,6-bisphosphate(4-) <=> beta-D-fructofuranose 6-phosphate(2-) + phosphate  (intracellular)
   Genes: R2846_1125 or R2846_1667 or R2846_1329
   KEGG R00762, R04780

23. alpha-D-Glucose 6-phosphate ketol-isomerase (MNXR35757_i), EC 5.3.1.9
   beta-D-fructofuranose 6-phosphate(2-) <=> alpha-D-glucose 6-phosphate(2-)  (intracellular)
   Genes: R2846_1052
   KEGG R02740

24. Protein-N(pai)-phosphohistidine:sugar N(pai)-phosphotransferase (MNXR15133_i), EC 2.7.1.69
   2 H(+) + alpha-D-glucose 6-phosphate(2-) + Protein histidine <=> D-glucopyranose + Protein N(pi)-phospho-L-histidine  (intracellular)
   Genes: R2846_0680
   KEGG R02738

25. Protein-N(pai)-phosphohistidine:sugar N(pai)-phosphotransferase (MNXR15929_i), EC 2.7.1.69
   2 H(+) + arbutin 6-phosphate + Protein histidine <=> hydroquinone O-beta-D-glucopyranoside + Protein N(pi)-phospho-L-histidine  (intracellular)
   Genes: R2846_0680
   KEGG R05132

26. Protein-N(pai)-phosphohistidine:sugar N(pai)-phosphotransferase (MNXR59641_i), EC 2.7.1.69
   2 H(+) + salicin-6-phosphate + Protein histidine <=> salicin + Protein N(pi)-phospho-L-histidine  (intracellular)
   Genes: R2846_0680
   KEGG R04394

27. alpha-D-Glucose 6-phosphate ketol-isomerase (MNXR6501_i), EC 5.1.3.15, 5.3.1.9
   alpha-D-glucose 6-phosphate(2-) <=> beta-D-glucose 6-phosphate(2-)  (intracellular)
   Genes: R2846_1052 or R2846_0958
   KEGG R02739

28. D-glucose-6-phosphate aldose-ketose-isomerase (MNXR31472_i), EC 5.3.1.9
   beta-D-fructofuranose 6-phosphate(2-) <=> beta-D-glucose 6-phosphate(2-)  (intracellular)
   Genes: R2846_1052
   KEGG R00771, R03321

29. ADP:D-fructose-6-phosphate 1-phosphotransferase (MNXR39702_i), EC 2.7.1.146
   H(+) + AMP + D-fructofuranose 1,6-bisphosphate(4-) <=> ADP + beta-D-fructofuranose 6-phosphate(2-)  (intracellular)
   Genes: R2846_1125 or R2846_1329 or R2846_1667
   KEGG R05805, R09084

30. D-glucose 1-epimerase (MNXR6549_i), EC 5.1.3.3
   beta-D-glucose <=> alpha-D-glucose  (intracellular)
   Genes: R2846_1509
   KEGG R01602

31. ATP:3-phospho-D-glycerate 1-phosphotransferase (MNXR4189_i), EC 2.7.2.3
   3-phosphonato-D-glyceroyl phosphate(4-) + ADP <=> 3-phospho-D-glycerate + ATP  (intracellular)
   Genes: R2846_0060
   KEGG R01512

Genes: R2846_0061, R2846_0454, R2846_0760, R2846_1058, R2846_1059, R2846_1589, R2846_0758, R2846_0759, R2846_1049, R2846_1441, R2846_1378, R2846_1568, R2846_0646, R2846_1641, R2846_1329, R2846_1125, R2846_1667, R2846_0680, R2846_1052, R2846_0958, R2846_1509, R2846_0731, R2846_0732, R2846_0060, R2846_1518, R2846_1114, R2846_0652, R2846_0459